KBase model GCF_001420915.1, a genome-scale metabolic model of Agarivorans gilvus: subsystems with one or two reactions
The model file names no subsystems; reactions are grouped by the subsystem or pathway that their identifiers have in BiGG, VMH, KEGG or MetaCyc, so a group may be only a fragment of its pathway.

Biosynthesis of siderophore group nonribosomal peptides
1. Isochorismate pyruvate-hydrolase, EC 3.3.2.1
   H2O + Isochorismate → Pyruvate + 2,3-Dihydroxy-2,3-dihydrobenzoate  (cytosol)
   Genes: AR383_RS02320

Cysteine Metabolism
1. Sulfate adenyltransferase
   H2O + ATP + GTP + Sulfate ⇌ Phosphate + PPi + GDP + H+ + APS  (cytosol)
   Genes: AR383_RS05125 and AR383_RS05130
2. O3-acetyl-L-serine:thiosulfate 2-amino-2-carboxyethyltransferase (reducing, L-cysteine-forming), EC 2.5.1.47, 2.5.1.49
   H2S2O3 + O-Acetyl-L-serine + trdrd → Acetate + H+ + Sulfite + L-Cysteine + trdox  (cytosol)
   Genes: AR383_RS19860

S-adenosyl-L-methionine cycle I
1. S-ribosylhomocysteine lyase, EC 4.4.1.21
   S-Ribosylhomocysteine → Homocysteine + 4-5-dihydroxy-2-3-pentanedione  (cytosol)
   Genes: AR383_RS06070

glycerol-3-phosphate to cytochrome bo oxidase electron transfer
1. sn-glycerol 3-phosphate:ubiquinone-8 oxidoreductase, EC 1.1.5.3, 1.1.99.5
   Glycerol-3-phosphate + Ubiquinone-8 → Glycerone-phosphate + Ubiquinol-8  (cytosol)
   Genes: AR383_RS10835
2. anaerobic glycerol-3-phosphate dehydrogenase, EC 1.1.5.3, 1.1.99.5
   Glycerol-3-phosphate + 2-Demethylmenaquinone 8 → Glycerone-phosphate + 2-Demethylmenaquinol 8  (cytosol)
   Genes: AR383_RS10835

superpathway of (Kdo)2-lipid A biosynthesis
1. D-arabinose-5-phosphate aldose-ketose-isomerase, EC 5.3.1.13
   D-Arabinose5-phosphate ⇌ D-Ribulose5-phosphate  (cytosol)
   Genes: AR383_RS09000

(aminomethyl)phosphonate degradation
1. diphosphate phosphohydrolase, EC 3.6.1.1
   H2O + PPi → 2 Phosphate + H+  (cytosol)
   Genes: AR383_RS03240

Transport, extracellular
1. Na+/Proline-L symporter
   L-Proline [extracellular space] + Na+ [extracellular space] ⇌ L-Proline [cytosol] + Na+ [cytosol]
   Genes: AR383_RS20430
2. calcium transport in/out via proton antiporter, EC 2.A.19.-.-
   Ca2+ [extracellular space] + H+ [cytosol] → Ca2+ [cytosol] + H+ [extracellular space]

Taurine and hypotaurine metabolism
1. ATP:acetate phosphotransferase, EC 2.7.2.1, 2.7.2.15
   ATP + Acetate ⇌ ADP + Acetylphosphate  (cytosol)
   Genes: AR383_RS20030
2. acetyl-CoA:phosphate acetyltransferase, EC 2.3.1.8
   Phosphate + Acetyl-CoA ⇌ CoA + Acetylphosphate  (cytosol)
   Genes: AR383_RS20025

Inositol phosphate metabolism
1. 1D-myo-Inositol 1-phosphate phosphohydrolase, EC 3.1.3.25
   H2O + Inositol 1-phosphate → Phosphate + L-Inositol  (cytosol)
   Genes: AR383_RS20715
2. 1D-myo-Inositol 4-phosphate phosphohydrolase, EC 3.1.3.25
   H2O + Inositol 4-phosphate → Phosphate + L-Inositol  (cytosol)
   Genes: AR383_RS20715

Purine and Pyrimidine Biosynthesis
1. dihydroorotic acid (menaquinone-8), EC 1.3.3.1
   S-Dihydroorotate + Menaquinone 8 → Orotate + Menaquinol 8  (cytosol)
   Genes: AR383_RS01165

Cyanoamino acid metabolism
1. (5-Glutamyl)-peptide:amino-acid 5-glutamyltransferase, EC 2.3.2.2
   L-Glutamate + L-3-Cyanoalanine ⇌ H2O + gamma-Glutamyl-beta-cyanoalanine  (cytosol)
   Genes: AR383_RS07160

Teichoic acid biosynthesis
1. trans-hexaprenyltranstransferase, EC 2.5.1.-, 2.5.1.30
   Isopentenyldiphosphate + all-trans-Hexaprenyl diphosphate → PPi + H+ + all-trans-Heptaprenyl diphosphate  (cytosol)
   Genes: AR383_RS15935

superpathway of phospholipid biosynthesis I (bacteria)
1. acyl-CoA:sn-glycerol-3-phosphate 1-O-acyltransferase, EC 2.3.1.15
   Glycerol-3-phosphate + strcoa → CoA + 1-octadecanoyl-sn-glycerol 3-phosphate  (cytosol)
   Genes: AR383_RS14870 or (AR383_RS01535 and AR383_RS17070)

Carbon fixation in photosynthetic organisms
1. Sedoheptulose 1,7-bisphosphate D-glyceraldehyde-3-phosphate-lyase, EC 4.1.2.-, 4.1.2.13
   Sedoheptulose 1,7-bisphosphate ⇌ Glycerone-phosphate + D-Erythrose4-phosphate  (cytosol)
   Genes: AR383_RS08435
2. D-Fructose 6-phosphate:D-glyceraldehyde-3-phosphate glycolaldehyde transferase, EC 2.2.1.1
   D-fructose-6-phosphate + Glyceraldehyde3-phosphate ⇌ D-Xylulose5-phosphate + D-Erythrose4-phosphate  (cytosol)
   Genes: AR383_RS08450 and AR383_RS14315

Peptidoglycan Metabolism
1. Undecaprenyl-diphospho-N-acetylmuramoyl-(N-acetylglucosamine)-, EC 6.3.1.2
   ATP + NH3 + Undecaprenyl-diphospho-N-acetylmuramoyl-(N-acetylglucosamine)-L-alanyl-D-glutamyl-L-lysyl-D-alanyl-D-alanine → ADP + Phosphate + H+ + Undecaprenyl-diphospho-N-acetylmuramoyl-(N-acetylglucosamine)-L-alanyl-D-glutaminyl-L-lysyl-D-alanyl-D-alanine  (cytosol)
   Genes: AR383_RS11115

superoxide radicals degradation
1. Superoxide:superoxide oxidoreductase, EC 1.15.1.1
   2 H+ + 2 O2- → O2 + H2O2  (cytosol)
   Genes: AR383_RS01130

superpathway of chorismate metabolism
1. GTP 7,8-8,9-dihydrolase, EC 3.5.4.16
   H2O + GTP → Formate + H+ + 7,8-Dihydroneopterin 3'-triphosphate  (cytosol)
   Genes: AR383_RS11935 or AR383_RS16605
2. 1,4-dihydroxy-2-naphthoate octaprenyltransferase, EC 2.5.1.74
   1-4-Dihydroxy-2-naphthoate + Farnesylfarnesylgeraniol → CO2 + PPi + 2-Demethylmenaquinol 8  (cytosol)

Citric Acid Cycle
1. fumarate reductase, EC 1.3.99.1
   Fumarate + Menaquinol 8 ⇌ Succinate + Menaquinone 8  (cytosol)
   Genes: (AR383_RS03965 and AR383_RS15825) or (AR383_RS03970 and AR383_RS15815 and AR383_RS15810 and AR383_RS03975) or (AR383_RS03965 and AR383_RS15820 and AR383_RS15825 and AR383_RS03960)
2. fumarate reductase, EC 1.3.99.1
   Fumarate + 2-Demethylmenaquinol 8 ⇌ Succinate + 2-Demethylmenaquinone 8  (cytosol)
   Genes: (AR383_RS03965 and AR383_RS15825) or (AR383_RS03970 and AR383_RS15815 and AR383_RS15810 and AR383_RS03975) or (AR383_RS03965 and AR383_RS15820 and AR383_RS15825 and AR383_RS03960)

rubber biosynthesis
1. Farnesyl diphosphate:Isopentenyl diphosphate farnesyl cistransferase, EC 2.5.1.-
   Isopentenyldiphosphate + Farnesyldiphosphate → PPi + H+ + trans,trans,cis-Geranylgeranyl diphosphate  (cytosol)
   Genes: AR383_RS21030

Lipid A-core biosynthesis (E. coli K-12)
1. heptosyltransferase I (LPS core synthesis), EC 2.4.-.-
   3 H+ + kdo2-lipid a + ADP-L-glycero-D-manno-heptose → ADP + heptosyl-kdo2-lipidA  (cytosol)
2. heptosyltransferase II (LPS core synthesis), EC 2.-.-.-
   ADP-L-glycero-D-manno-heptose + heptosyl-kdo2-lipidA ⇌ ADP + heptosyl-heptosyl-kdo2-lipidA  (cytosol)
   Genes: AR383_RS13450 and AR383_RS13480 and AR383_RS13440

ATP biosynthesis
1. F(1)-ATPase, EC 3.6.3.14, 7.1.2.2
   ADP [cytosol] + Phosphate [cytosol] + 4 H+ [extracellular space] ⇌ H2O [cytosol] + ATP [cytosol] + 3 H+ [cytosol]
   Genes: AR383_RS12695 and AR383_RS12700 and AR383_RS12690 and AR383_RS12710 and AR383_RS12705

Carbohydrates and related molecules
1. 6-phospho-beta-glucosidase
   H2O + Salicin-6P → D-glucose-6-phosphate + Saligenin  (cytosol)
   Genes: AR383_RS07655

adenosylcobalamin biosynthesis II (aerobic)
1. S-adenosyl-L-methionine:uroporphyrinogen-III C-methyltransferase, EC 2.1.1.107
   S-Adenosyl-L-methionine + UroporphyrinogenIII ⇌ S-Adenosyl-homocysteine + H+ + Precorrin 1  (cytosol)
   Genes: AR383_RS11960 and AR383_RS10090
2. S-adenosyl-L-methionine:precorrin-1 C-methyltransferase, EC 2.1.1.107
   S-Adenosyl-L-methionine + Precorrin 1 ⇌ S-Adenosyl-homocysteine + Precorrin 2  (cytosol)
   Genes: AR383_RS10090 and AR383_RS11960

superpathway of methylglyoxal degradation
1. D-lactate dehydrogenase, EC 1.1.-.-, 1.1.2.4, 1.1.5.-
   D-Lactate + Ubiquinone-8 → Pyruvate + Ubiquinol-8  (cytosol)
   Genes: AR383_RS05595

aerobic respiration I (cytochrome c)
1. dihydronicotinamide adenine dinucleotide-coenzyme Q reductase, EC 1.6.5.2, 1.6.5.3, 1.6.5.9
   NADH + H+ + Ubiquinone-8 → NAD + Ubiquinol-8  (cytosol)
   Genes: AR383_RS04070
2. fumarate reductase complex (i.e. FRD, involved in anaerobic respiration, repressed in aerobic respiration), EC 1.3.5.1, 1.3.99.1
   Succinate + Ubiquinone-8 ⇌ Fumarate + Ubiquinol-8  (cytosol)
   Genes: (AR383_RS03965 and AR383_RS15825) or (AR383_RS15810 and AR383_RS03970 and AR383_RS03975 and AR383_RS15815) or (AR383_RS03965 and AR383_RS15820 and AR383_RS15825 and AR383_RS03960)

ophiobolin F biosynthesis
1. geranylgeranyl-diphosphate:isopentenyl-diphosphate transtransferase, EC 2.5.1.81
   Isopentenyldiphosphate + Geranylgeranyl diphosphate → PPi + H+ + pendp  (cytosol)
   Genes: AR383_RS15935

enterobacterial common antigen biosynthesis
1. UDP-N-acetyl-D-glucosamine:undecaprenyl-phosphate N-acetyl-D-glucosamine phosphotransferase, EC 2.7.8.33
   UDP-N-acetylglucosamine + Undecaprenylphosphate ⇌ UMP + Undecaprenyl diphospho N-acetyl-glucosamine  (cytosol)
   Genes: AR383_RS05080

Quinone Biosynthesis
1. PPTT, EC 2.5.1.-, 2.5.1.33
   Isopentenyldiphosphate + pendp → PPi + H+ + all-trans-Hexaprenyl diphosphate  (cytosol)
   Genes: AR383_RS15935

Selenocompound metabolism
1. ATP:selenide, water phosphotransferase, EC 2.7.9.3
   H2O + ATP + Selenide ⇌ Phosphate + AMP + 2 H+ + Selenophosphate  (cytosol)
   Genes: AR383_RS10980

Benzoate degradation
1. 4-Carboxymuconolactone carboxy-lyase, EC 4.1.1.44
   H+ + 4-Carboxymuconolactone → CO2 + 3-oxoadipate-enol-lactone  (cytosol)
   Genes: AR383_RS00800

long-chain fatty acid activation
1. acyl-coenzyme A ligase, EC 6.2.1.3
   ATP + CoA + ocdca → PPi + AMP + H+ + strcoa  (cytosol)
   Genes: AR383_RS04910 and AR383_RS03680 and AR383_RS02350 and AR383_RS12530
2. acyl-coenzyme A ligase, EC 6.2.1.3
   ATP + CoA + Myristic acid → PPi + AMP + H+ + Myristoyl-CoA  (cytosol)
   Genes: AR383_RS04910 and AR383_RS03680 and AR383_RS12530 and AR383_RS02350

Methionine and cysteine metabolism
1. O-Succinyl-L-homoserine succinate-lyase (adding cysteine), EC 2.5.1.48
   Succinate + H+ + Cystathionine ⇌ L-Cysteine + O-Succinyl-L-homoserine  (cytosol)
   Genes: AR383_RS15085

Valine, leucine, and isoleucine metabolism
1. 3-Hydroxy-2-methylpropanoate:NAD+ oxidoreductase, EC 1.1.1.31
   NAD + 3-Hydroxyisobutyrate ⇌ NADH + H+ + 3-Oxo-2-methylpropanoate  (cytosol)
   Genes: AR383_RS04500 and AR383_RS12910
2. 3-isopropylmalate dehydrogenase
   NAD + 2-Isopropylmalate → NADH + CO2 + 4MOP  (cytosol)

Carbon fixation pathways in prokaryotes
1. Succinate:(acceptor) oxidoreductase, EC 1.3.99.1
   Fumarate + FADH2 → FAD + Succinate + H+  (cytosol)
   Genes: AR383_RS03975 or AR383_RS03970 or (AR383_RS03965 and AR383_RS15820 and AR383_RS15825 and AR383_RS03960) or AR383_RS15810 or AR383_RS15815

superpathway of cytosolic glycolysis (plants), pyruvate dehydrogenase and TCA cycle
1. 2-Oxoglutarate dehydrogenase complex, EC 1.2.1.M9, 1.2.4.2, 1.8.1.4
   NAD + CoA + 2-Oxoglutarate ⇌ NADH + CO2 + Succinyl-CoA  (cytosol)
   Genes: AR383_RS03955

Channel-type facilitator
1. potassium transport out via proton antiport, EC 2.A.37.-.-
   H+ [extracellular space] + K+ [cytosol] ⇌ H+ [cytosol] + K+ [extracellular space]
   Genes: (AR383_RS11175 and AR383_RS12925) or AR383_RS11170

Nucleotide Metabolism
1. adenylate kinase (Inorganic triphosphate)
   AMP + Triphosphate ⇌ ADP + PPi  (cytosol)
   Genes: AR383_RS03400

Aminobenzoate degradation
1. 4-Nitrophenyl phosphate phosphohydrolase, EC 3.1.3.1, 3.1.3.2, 3.1.3.41
   H2O + 4-Nitrophenyl phosphate → Phosphate + PNP  (cytosol)
   Genes: AR383_RS06400 and AR383_RS08130 and AR383_RS10290 and AR383_RS13230 and AR383_RS06405

superpathway of histidine, purine, and pyrimidine biosynthesis
1. (S)-dihydroorotate:quinone oxidoreductase, EC 1.3.3.1, 1.3.5.2
   S-Dihydroorotate + Ubiquinone-8 → Orotate + Ubiquinol-8  (cytosol)
   Genes: AR383_RS01165

Transport, Outer Membrane Porin
1. Potassium uptake, EC 1.A.1.-.-
   K+ [extracellular space] ⇌ K+ [cytosol]
   Genes: AR383_RS15840 and AR383_RS12660 and AR383_RS05580 and AR383_RS14780 and AR383_RS13390

Respiration
1. Ferredoxin:NADP+ oxidoreductase, EC 1.18.1.2
   NADP + H+ + Reducedferredoxin ⇌ NADPH + Oxidizedferredoxin  (cytosol)
   Genes: AR383_RS19655

sedoheptulose bisphosphate bypass
1. ATP:Sedoheptulose 7-phosphate 1-phosphotransferase, EC 2.7.1.11
   ATP + Sedoheptulose7-phosphate ⇌ ADP + H+ + Sedoheptulose 1,7-bisphosphate  (cytosol)
   Genes: AR383_RS03930

superpathway of purine nucleotides de novo biosynthesis II
1. glycinamide ribonucleotide transformylase, EC 2.1.2.-
   ATP + Formate + GAR → ADP + Phosphate + H+ + N-Formyl-GAR  (cytosol)
   Genes: AR383_RS01070

beta-alanine biosynthesis II
1. Propanoate:CoA ligase (AMP-forming), EC 6.2.1.1, 6.2.1.17
   ATP + CoA + Propionate ⇌ PPi + AMP + H+ + Propionyl-CoA  (cytosol)
   Genes: AR383_RS13145

Fatty acid activation
1. fatty-acid--CoA ligase (octadecenoate)
   ATP + CoA + octadecenoate → PPi + AMP + Octadecenoyl-CoA  (cytosol)
   Genes: AR383_RS04910 and AR383_RS03680 and AR383_RS12530 and AR383_RS02350

L-leucine degradation I
1. 4-methyl-2-oxopentanoate:NAD+ oxidoreductase (CoA-mehtylpropanoylating), EC 1.2.1.25
   NAD + CoA + 4MOP → NADH + CO2 + Isovaleryl-CoA  (cytosol)

L-lysine biosynthesis I
1. L-Aspartate-4-semialdehyde hydro-lyase (adding pyruvate and cyclizing), EC 4.2.1.52
   Pyruvate + L-Aspartate4-semialdehyde → 2 H2O + H+ + Dihydrodipicolinate  (cytosol)

Fatty acid synthesis
1. Fatty acid biosynthesis (n-C18:0)
   16 NADPH + 15 H+ + Acetoacetyl-ACP + 7 Malonyl-acyl-carrierprotein- → 8 H2O + 16 NADP + 7 CO2 + 7 ACP + Octadecanoyl-ACP  (cytosol)

Lipids
1. b-ketoacyl synthetase (n-C14:0)
   12 NADPH + Acetyl-CoA + 17 H+ + 6 Malonyl-CoA → 5 H2O + 12 NADP + 7 CoA + 6 CO2 + Myristic acid  (cytosol)